EMBL GEMs Oceanobacillus caeni HM6: Amino Acid Metabolism
Organism: Oceanobacillus caeni HM6
3 reactions and 3 genes.
The model file names no subsystems; reactions are grouped by the subsystem or pathway that their identifiers have in BiGG, VMH, KEGG or MetaCyc, so a group may be only a fragment of its pathway.

reaction | equation | compartment | EC | gene rule | PMID
ALAD_L: L-alanine dehydrogenase | L-Alanine + H2O + Nicotinamide adenine dinucleotide => H+ + Nicotinamide adenine dinucleotide - reduced + Ammonium + Pyruvate | cytosol | 1.4.1.1 | WP_060668049.1 | -
PLPS: Pyridoxal-5-phosphate synthase | Glyceraldehyde 3-phosphate + L-Glutamine + Alpha-D-Ribose 5-phosphate => L-Glutamate + H+ + 3 H2O + Phosphate + Pyridoxal 5'-phosphate | cytosol | - | - | -
ORNTAC: Ornithine transacetylase | N2-Acetyl-L-ornithine + L-Glutamate <=> N-Acetyl-L-glutamate + Ornithine | cytosol | 2.3.1.35 | WP_047185241.1 or WP_060668942.1 | -

Genes: WP_060668049.1, WP_047185241.1, WP_060668942.1